Lysine metabolism in Lactobacillus vaginalis ATCC 49540
Subsystem of AGORA2 Lactobacillus vaginalis ATCC 49540, a genome-scale metabolic model of Lactobacillus vaginalis ATCC 49540, version 2.01. It holds 8 reactions and 7 genes.
Reactions are grouped by the subsystem they have in other AGORA2 strains.

1. 4-hydroxy-tetrahydrodipicolinate synthase
   L-Aspartate 4-semialdehyde + Pyruvate <-> 4-hydroxy-tetrahydrodipicolinate + H2O + H+  (cytoplasm)
   Genes: 525366.3.729.peg

2. 4-hydroxy-tetrahydrodipicolinate reductase
   4-hydroxy-tetrahydrodipicolinate + H+ + NADH <-> H2O + NAD+ + 2,3,4,5-Tetrahydrodipicolinate  (cytoplasm)
   Genes: 525366.3.728.peg

3. L,L-diaminopimelate aminotransferase (irreversible)
   L-glutamate + H2O + H+ + 2,3,4,5-Tetrahydrodipicolinate -> LL-2,6-Diaminoheptanedioate + 2-Oxoglutarate  (cytoplasm)
   Genes: 525366.3.731.peg

4. Acetyl-L,L-diaminopimelate aminotransferase, EC 2.6.1.-
   2-Oxoglutarate + N6-Acetyl-LL-2,6-diaminoheptanedioate <-> N Acetyl L 2 amino 6 oxopimelate + L-glutamate  (cytoplasm)
   Genes: 525366.3.730.peg

5. Dihydrodipicolinate reductase (NADPH), reversible, EC 1.3.1.26
   2,3-Dihydrodipicolinate + H+ + NADPH <-> NADP+ + 2,3,4,5-Tetrahydrodipicolinate  (cytoplasm)

6. Lysine biosynthesis AAA pathway 2/AcetylCoA to Lysine
   N2-Acetyl-L-aminoadipyl-delta-phosphate + NADPH -> N2-Acetyl-L-aminoadipate semialdehyde + NADP+ + phosphate  (cytoplasm)
   Genes: g.2018.peg.1226

7. N-acetyl-L,L-diaminopimelate deacetylase irreversible
   H2O + N6-Acetyl-LL-2,6-diaminoheptanedioate -> LL-2,6-Diaminoheptanedioate + Acetate  (cytoplasm)
   Genes: 525366.3.735_17.peg

8. diaminopimelate decarboxylase, EC 4.1.1.20
   meso-2,6-Diaminoheptanedioate + H+ -> CO2 + L-lysine  (cytoplasm)
   Genes: 525366.3.320_21.peg

Genes: 525366.3.731.peg, 525366.3.728.peg, 525366.3.729.peg, g.2018.peg.1226, 525366.3.730.peg, 525366.3.735_17.peg, 525366.3.320_21.peg